Exchange and demand reactions in an organism or community that the file does not name
Subsystem of ModelinRefCondition_utp_c (bgoli/cbmpy-dev), a genome-scale metabolic model of an organism or community that the file does not name. It holds 61 reactions.

Boundary reactions, cytosol, both ways: DNA; Cyanophycin (multi-Larginyl-poli [L--aspartic acid]) polimer (n); Growing PHB granule; N1-(alpha-D-ribosyl)-5,6-dimethylbenzimidazole.

Boundary reactions, extracellular space, both ways: Phosphate; Fe3+; potassium; Sulfate; H2O; Cu2+; Fe2+; magnesium; Bicarbonate; O2; Sodium; Mn2+; Molybdate; Nitrate; nickel; Calcium; Co2+; H+; Zinc.

Boundary reactions, extracellular space, leaves the system: L-Alanine; L-Glutamate; L-Lysine; Glycine; Ammonium; L-Malate; Succinate; Spermidine; L-Histidine; Cyanate; H2; Pyruvate; L-Leucine; Acetate; Citrate; L-Serine; L-Glutamine; butane-2,3-diol; Putrescine; L-Arginine; D-Glucose; Fumarate; L-Proline; Ethanol; Urea; D-Fructose; CO2; Carbon monoxide; Sucrose; 2-Oxoglutarate; 2-(beta-D-Glucosyl)-sn-glycerol.

Boundary reactions, cytosol, leaves the system: UTP; Glycogen; 5-Methylthio-5-deoxy-D-ribulose 1-phosphate; PHB granule; DNA 5-methylcytosine; Cyanophycin (multi-Larginyl-poli [L--aspartic acid]) polimer (n+2).

Boundary reactions, extracellular space, enters the system: Photon.